Pathway: Peptidoglycan biosynthesis - Mycobacterium canettii CIPT 140070008
KEGG pathway mcv00550
Organism: Mycobacterium canettii CIPT 140070008 (Prokaryotes > Bacteria > Actinomycetota > Mycobacterium)
Derived from the reference map by orthology, which does not show that the pathway is active here.
Class: Metabolism > Glycan biosynthesis and metabolism

Peptidoglycan is a macromolecule made of long aminosugar strands cross-linked by short peptides. It forms the cell wall in bacteria surrounding the cytoplasmic membrane. The glycan strands are typically comprised of repeating N-acetylglucosamine (GlcNAc) and N-acetylmuramic acid (MurNAc) disaccharides. Each MurNAc is linked to a peptide of three to five amino acid residues. Disaccharide subunits are first assembled on the cytoplasmic side of the bacterial membrane on a polyisoprenoid anchor (lipid I and II). Polymerization of disaccharide subunits by transglycosylases and cross-linking of glycan strands by transpeptidases occur on the other side of the membrane. Bacterial cell wall biosynthesis inhibitors form a major class of antibiotics.

Reactions
- UDP-N-acetyl-alpha-D-glucosamine => UDP-N-acetyl-3-(1-carboxyvinyl)-D-glucosamine. Phosphoenolpyruvate + UDP-N-acetyl-alpha-D-glucosamine <=> UDP-N-acetyl-3-(1-carboxyvinyl)-D-glucosamine + Orthophosphate (R00660, EC 2.5.1.7). Catalysed by UDP-N-acetylglucosamine 1-carboxyvinyltransferase: murA (BN43_30402).
- UDP-N-acetyl-3-(1-carboxyvinyl)-D-glucosamine => UDP-N-acetylmuramate. UDP-N-acetylmuramate + NAD+ <=> UDP-N-acetyl-3-(1-carboxyvinyl)-D-glucosamine + NADH + H+ (R03191, EC 1.3.1.98). Catalysed by UDP-N-acetylmuramate dehydrogenase: murB (BN43_10524).
- UDP-N-acetylmuramate => UDP-N-acetylmuramoyl-L-alanine. ATP + UDP-N-acetylmuramate + L-Alanine <=> ADP + Orthophosphate + UDP-N-acetylmuramoyl-L-alanine (R03193, EC 6.3.2.8). Catalysed by UDP-N-acetylmuramate--alanine ligase: murC (BN43_31375).
- UDP-N-acetylmuramoyl-L-alanine => UDP-N-acetylmuramoyl-L-alanyl-D-glutamate. ATP + UDP-N-acetylmuramoyl-L-alanine + D-Glutamate <=> ADP + Orthophosphate + UDP-N-acetylmuramoyl-L-alanyl-D-glutamate (R02783, EC 6.3.2.9). Catalysed by UDP-N-acetylmuramoylalanine--D-glutamate ligase: murD (BN43_31379).
- UDP-N-acetylmuramoyl-L-alanyl-gamma-D-glutamyl-L-lysine + D-Alanyl-D-alanine => UDPMurNAc(oyl-L-Ala-D-gamma-Glu-L-Lys-D-Ala-D-Ala). ATP + UDP-N-acetylmuramoyl-L-alanyl-gamma-D-glutamyl-L-lysine + D-Alanyl-D-alanine <=> ADP + Orthophosphate + UDPMurNAc(oyl-L-Ala-D-gamma-Glu-L-Lys-D-Ala-D-Ala) (R04573, EC 6.3.2.10). Catalysed by UDP-N-acetylmuramoyl-tripeptide--D-alanyl-D-alanine ligase: murF (BN43_31381).
- UDPMurNAc(oyl-L-Ala-D-gamma-Glu-L-Lys-D-Ala-D-Ala) + di-trans,poly-cis-Undecaprenyl phosphate => MurAc(oyl-L-Ala-D-gamma-Glu-L-Lys-D-Ala-D-Ala)-diphospho-undecaprenol. UDPMurNAc(oyl-L-Ala-D-gamma-Glu-L-Lys-D-Ala-D-Ala) + di-trans,poly-cis-Undecaprenyl phosphate <=> UMP + MurAc(oyl-L-Ala-D-gamma-Glu-L-Lys-D-Ala-D-Ala)-diphospho-undecaprenol (R05629, EC 2.7.8.13). Catalysed by phospho-N-acetylmuramoyl-pentapeptide-transferase: murX (BN43_31380).
- MurAc(oyl-L-Ala-D-gamma-Glu-L-Lys-D-Ala-D-Ala)-diphospho-undecaprenol => Undecaprenyl-diphospho-N-acetylmuramoyl-(N-acetylglucosamine)-L-alanyl-gamma-D-glutamyl-L-lysyl-D-alanyl-D-alanine. MurAc(oyl-L-Ala-D-gamma-Glu-L-Lys-D-Ala-D-Ala)-diphospho-undecaprenol + UDP-N-acetyl-alpha-D-glucosamine <=> Undecaprenyl-diphospho-N-acetylmuramoyl-(N-acetylglucosamine)-L-alanyl-gamma-D-glutamyl-L-lysyl-D-alanyl-D-alanine + UDP (R05662, EC 2.4.1.227). Catalysed by UDP-N-acetylglucosamine--N-acetylmuramyl-(pentapeptide) pyrophosphoryl-undecaprenol N-acetylglucosamine transferase: murG (BN43_31376).
- Undecaprenyl-diphospho-N-acetylmuramoyl-(N-acetylglucosamine)-L-alanyl-gamma-D-glutamyl-L-lysyl-D-alanyl-D-alanine => Undecaprenyl-diphospho-N-acetylmuramoyl-(N-acetylglucosamine)-L-alanyl-D-isoglutaminyl-L-lysyl-D-alanyl-D-alanine. ATP + Undecaprenyl-diphospho-N-acetylmuramoyl-(N-acetylglucosamine)-L-alanyl-gamma-D-glutamyl-L-lysyl-D-alanyl-D-alanine + Ammonia <=> ADP + Orthophosphate + Undecaprenyl-diphospho-N-acetylmuramoyl-(N-acetylglucosamine)-L-alanyl-D-isoglutaminyl-L-lysyl-D-alanyl-D-alanine (R05030, EC 6.3.5.13). Catalysed by lipid II isoglutaminyl synthase (glutamine-hydrolysing): BN43_90221; lipid II isoglutaminyl synthase (glutamine-hydrolysing): BN43_90220.
- UDP-N-acetylmuramoyl-L-alanyl-D-glutamate => UDP-N-acetylmuramoyl-L-alanyl-gamma-D-glutamyl-meso-2,6-diaminopimelate. ATP + UDP-N-acetylmuramoyl-L-alanyl-D-glutamate + meso-2,6-Diaminoheptanedioate <=> ADP + Orthophosphate + UDP-N-acetylmuramoyl-L-alanyl-gamma-D-glutamyl-meso-2,6-diaminopimelate (R02788, EC 6.3.2.13). Catalysed by UDP-N-acetylmuramoyl-L-alanyl-D-glutamate--2,6-diaminopimelate ligase: murE (BN43_31382).
- UDP-N-acetylmuramoyl-L-alanyl-gamma-D-glutamyl-meso-2,6-diaminopimelate + D-Alanyl-D-alanine => UDP-N-acetylmuramoyl-L-alanyl-D-glutamyl-6-carboxy-L-lysyl-D-alanyl-D-alanine. ATP + UDP-N-acetylmuramoyl-L-alanyl-gamma-D-glutamyl-meso-2,6-diaminopimelate + D-Alanyl-D-alanine <=> ADP + Orthophosphate + UDP-N-acetylmuramoyl-L-alanyl-D-glutamyl-6-carboxy-L-lysyl-D-alanyl-D-alanine (R04617, EC 6.3.2.10). Catalysed by UDP-N-acetylmuramoyl-tripeptide--D-alanyl-D-alanine ligase: murF.
- UDP-N-acetylmuramoyl-L-alanyl-D-glutamyl-6-carboxy-L-lysyl-D-alanyl-D-alanine + di-trans,poly-cis-Undecaprenyl phosphate => Undecaprenyl-diphospho-N-acetylmuramoyl-L-alanyl-D-glutamyl-meso-2,6-diaminopimeloyl-D-alanyl-D-alanine. UDP-N-acetylmuramoyl-L-alanyl-D-glutamyl-6-carboxy-L-lysyl-D-alanyl-D-alanine + di-trans,poly-cis-Undecaprenyl phosphate <=> UMP + Undecaprenyl-diphospho-N-acetylmuramoyl-L-alanyl-D-glutamyl-meso-2,6-diaminopimeloyl-D-alanyl-D-alanine (R05630, EC 2.7.8.13). Catalysed by phospho-N-acetylmuramoyl-pentapeptide-transferase: murX.
- Undecaprenyl-diphospho-N-acetylmuramoyl-L-alanyl-D-glutamyl-meso-2,6-diaminopimeloyl-D-alanyl-D-alanine => Undecaprenyl-diphospho-N-acetylmuramoyl-(N-acetylglucosamine)-L-alanyl-D-glutamyl-meso-2,6-diaminopimeloyl-D-alanyl-D-alanine. Undecaprenyl-diphospho-N-acetylmuramoyl-L-alanyl-D-glutamyl-meso-2,6-diaminopimeloyl-D-alanyl-D-alanine + UDP-N-acetyl-alpha-D-glucosamine <=> Undecaprenyl-diphospho-N-acetylmuramoyl-(N-acetylglucosamine)-L-alanyl-D-glutamyl-meso-2,6-diaminopimeloyl-D-alanyl-D-alanine + UDP (R05032, EC 2.4.1.227). Catalysed by UDP-N-acetylglucosamine--N-acetylmuramyl-(pentapeptide) pyrophosphoryl-undecaprenol N-acetylglucosamine transferase: murG.
- UDP-N-acetyl-3-(1-carboxyvinyl)-D-glucosamine => UDP-N-acetylmuramate. UDP-N-acetylmuramate + NADP+ <=> UDP-N-acetyl-3-(1-carboxyvinyl)-D-glucosamine + NADPH + H+ (R03192, EC 1.3.1.98). Catalysed by UDP-N-acetylmuramate dehydrogenase: murB.
- D-Alanine <=> D-Alanyl-D-alanine. ATP + 2 D-Alanine <=> ADP + Orthophosphate + D-Alanyl-D-alanine (R01150, EC 6.3.2.4). Catalysed by D-alanine-D-alanine ligase: ddlA (BN43_40689).
- di-trans,poly-cis-Undecaprenyl diphosphate => di-trans,poly-cis-Undecaprenyl phosphate. di-trans,poly-cis-Undecaprenyl diphosphate + H2O <=> di-trans,poly-cis-Undecaprenyl phosphate + Orthophosphate (R05627, EC 3.6.1.27). Catalysed by undecaprenyl-diphosphatase: BN43_31354.

Other genes on the map
- rodA (BN43_10022): Cell division protein RodA [K03588; EC 2.4.99.28]
- ftsW (BN43_31378): FtsW-like protein FtsW [K03588; EC 2.4.99.28]
- pbpB (BN43_31388): Putative penicillin-binding membrane protein PbpB [K03587; EC 3.4.16.4]
- pbpA (BN43_10021): Putative penicillin-binding protein PbpA [K05364]
- dacB (BN43_40618): Putative D-alanyl-D-alanine carboxypeptidase DacB2 (penicillin-binding protein) (DD-peptidase) (DD-carboxypeptidase) (PBP) (DD-transpeptidase) (serine-type D-Ala-D-Ala carboxypeptidase) (D-amino acid hydrolase) [K07258; EC 3.4.16.4]
- dacB (BN43_60352): Putative penicillin-binding protein DacB1 (d-alanyl-d-alanine carboxypeptidase) (dd-peptidase) (dd-carboxypeptidase) (PBP) (dd-transpeptidase) (serine-type d-Ala-d-Ala carboxypeptidase) (d-amino acid hydrolase) [K07258; EC 3.4.16.4]
- BN43_90127: Conserved protein of unknown function [K07259; EC 3.4.16.4, 3.4.21.-]
